One subsystem of Path2Models BMID000000141862, a genome-scale metabolic model of Bacillus thuringiensis subsp. konkukian (strain 97-27): 19 reactions and 24 genes.
The model assigns no subsystems; reactions are grouped by the KEGG pathway of their KEGG reaction, so a group may be only a fragment of its pathway. Arrows are two-way because the pipeline did not curate directions.

reaction | equation | compartment | EC | gene rule | PMID
Biotinyl-5'-AMP:apo-[carboxylase] ligase (AMP-forming) | H(+) + AMP + Holo-[carboxylase] <-> biotinyl-5'-AMP + Apo-[carboxylase] | intracellular | 6.3.4.10, 6.3.4.11, 6.3.4.15, 6.3.4.9 | BT9727_1419 | -
biotin:CoA ligase (AMP-forming) | H(+) + ATP + biotin <-> diphosphate(3-) + biotinyl-5'-AMP | intracellular | 6.2.1.11, 6.3.4.10, 6.3.4.11, 6.3.4.15, 6.3.4.9 | BT9727_1419 | -
6-Carboxyhyxanoate:CoA ligase (AMP-forming) | diphosphate(3-) + AMP + pimeloyl-CoA(5-) <-> CoA + pimelate(2-) + ATP | intracellular | 6.2.1.14 | - | -
7,8-Diaminononanoate:carbon-dioxide cyclo-ligase | 3 H(+) + dethiobiotin(1-) + ADP + phosphate <-> 7,8-diaminononanoate cation + CO(2) + ATP | intracellular | 6.3.3.3 | BT9727_3860 or MetaCyc_GJID_3933_MONOMER | -
6-Carboxyhexanoyl-CoA:L-alanine C-carboxyhexanoyltransferase (decarboxylating) | H(+) + L-alanine zwitterion + pimeloyl-CoA(5-) <-> 8-amino-7-oxononanoic acid zwitterion + CoA + CO(2) | intracellular | 2.3.1.47 | BT9727_3859 or MetaCyc_GJID_3932_MONOMER | -
S-Adenosyl-L-methionine:8-amino-7-oxononanoate aminotransferase | 8-amino-7-oxononanoic acid zwitterion + S-adenosyl-L-methionine <-> 7,8-diaminononanoate cation + S-adenosyl-4-methylthio-2-oxobutanoate | intracellular | 2.6.1.62 | BT9727_3861 or MetaCyc_GJID_1577_MONOMER or MetaCyc_GJID_3934_MONOMER | -
RXN-11484.c | 8-amino-7-oxononanoic acid zwitterion + CO(2) + holo-[acyl-carrier protein] <-> Pimelyl-[acyl-carrier protein] + L-alanine zwitterion | intracellular | 2.3.1.47 | BT9727_3859 | -
pimelyl-[acyl-carrier protein] methyl ester hydrolase | Pimelyl-[acyl-carrier protein] + methanol <-> Pimelyl-[acyl-carrier protein] methyl ester + H2O | intracellular | 3.1.1.85 | BT9727_3858 | -
pimelyl-[acyl-carrier protein]-methyl-ester:NADP+ oxidoreductase | H(+) + NADPH + Enoylpimeloyl-[acp] methyl ester <-> Pimelyl-[acyl-carrier protein] methyl ester + NADP(+) | intracellular | 1.3.1.10 | BT9727_1119 | -
3-hydroxyglutaryl-[acp]-methyl-ester:NADP+ oxidoreductase | H(+) + NADPH + 3-Ketoglutaryl-[acp] methyl ester <-> NADP(+) + 3-Hydroxyglutaryl-[acp] methyl ester | intracellular | 1.1.1.100 | BT9727_0164 or BT9727_1793 or BT9727_3125 or BT9727_3169 or BT9727_3314 or BT9727_3527 or BT9727_3592 or BT9727_4358 | -
3-hydroxyglutaryl-[acp]-methyl-ester hydro-lyase | H2O + Enoylglutaryl-[acp] methyl ester <-> 3-Hydroxyglutaryl-[acp] methyl ester | intracellular | 4.2.1.59 | BT9727_2651 or BT9727_4961 | -
glutaryl-[acp]-methyl-ester:NADP+ oxidoreductase | H(+) + NADPH + Enoylglutaryl-[acp] methyl ester <-> NADP(+) + Glutaryl-[acp] methyl ester | intracellular | 1.3.1.10 | BT9727_1119 | -
glutaryl-[acp]-methyl-ester:malonyl-[acyl-carrier protein] C-acyltransferase (decarboxylating) | CO(2) + holo-[acyl-carrier protein] + 3-Ketopimeloyl-[acp] methyl ester <-> carboxyacetyl-[acyl-carrier protein] + Glutaryl-[acp] methyl ester | intracellular | 2.3.1.179, 2.3.1.41 | BT9727_1078 | -
S-adenosyl-L-methionine:malonyl-CoA O-methyltransferase | H(+) + S-adenosyl-L-homocysteine + Malonyl-[acp] methyl ester <-> S-adenosyl-L-methionine + carboxyacetyl-[acyl-carrier protein] | intracellular | 2.1.1.197 | BT9727_3857 | -
dethiobiotin:sulfur sulfurtransferase | 2 H(+) + dethiobiotin(1-) + 2 S-adenosyl-L-methionine + 2 e(-) + a sulfur acceptor <-> biotin + 2 5'-deoxyadenosine + 2 L-methionine zwitterion | intracellular | 2.8.1.6 | BT9727_3856 | -
malonyl-[acyl-carrier protein]-methyl-ester:malonyl-[acyl-carrier protein] C-acyltransferase | CO(2) + holo-[acyl-carrier protein] + 3-Ketoglutaryl-[acp] methyl ester <-> carboxyacetyl-[acyl-carrier protein] + Malonyl-[acp] methyl ester | intracellular | 2.3.1.179, 2.3.1.41 | BT9727_1078 | -
3-hydroxypimeloyl-[acp]-methyl-ester:NADP+ oxidoreductase | H(+) + NADPH + 3-Ketopimeloyl-[acp] methyl ester <-> NADP(+) + 3-Hydroxypimeloyl-[acp] methyl ester | intracellular | 1.1.1.100 | BT9727_0164 or BT9727_1793 or BT9727_3125 or BT9727_3169 or BT9727_3314 or BT9727_3527 or BT9727_3592 or BT9727_4358 | -
3-hydroxypimeloyl-[acp]-methyl-ester hydro-lyase | H2O + Enoylpimeloyl-[acp] methyl ester <-> 3-Hydroxypimeloyl-[acp] methyl ester | intracellular | 4.2.1.59 | BT9727_2651 or BT9727_4961 | -
R04869 | 2 H2O + Holo-[carboxylase] <-> Biocytin + 2 a peptide | intracellular | 3.4.-.- | BT9727_3529 | -

Genes: BT9727_1419, BT9727_3856, BT9727_3860, MetaCyc_GJID_3933_MONOMER, BT9727_3861, MetaCyc_GJID_1577_MONOMER, MetaCyc_GJID_3934_MONOMER, BT9727_3529, BT9727_3859, MetaCyc_GJID_3932_MONOMER, BT9727_3858, BT9727_3857, BT9727_0164, BT9727_1793, BT9727_3125, BT9727_3169, BT9727_3314, BT9727_3527, BT9727_3592, BT9727_4358, BT9727_2651, BT9727_4961, BT9727_1119, BT9727_1078

Subsystem: Biotin metabolism